# Cardiolipin Biosynthesis CL(a-13:0/i-21:0/18:2(9Z,11Z)/a-15:0)[rac] (SMP0580459)

Organism: Bos taurus
Category: Metabolite Pathway / Metabolic
Propagated by homology from SMP0481134

## Summary
Cardiolipin (CL) is an important component of the inner mitochondrial membrane where it constitutes about 20% of the total lipid composition. It is essential for the optimal function of numerous enzymes that are involved in mitochondrial energy metabolism (Wikipedia). Cardiolipin biosynthesis occurs mainly in the mitochondria, but there also exists an alternative synthesis route for CDP-diacylglycerol that takes place in the endoplasmic reticulum. This second route may supplement this pathway. All membrane-localized enzymes are coloured dark green in the image. First, dihydroxyacetone phosphate (or glycerone phosphate) from glycolysis is used by the cytosolic enzyme glycerol-3-phosphate dehydrogenase [NAD(+)] to synthesize sn-glycerol 3-phosphate. Second, the mitochondrial outer membrane enzyme glycerol-3-phosphate acyltransferase esterifies an acyl-group to the sn-1 position of sn-glycerol 3-phosphate to form 1-acyl-sn-glycerol 3-phosphate (lysophosphatidic acid or LPA). Third, the enzyme 1-acyl-sn-glycerol-3-phosphate acyltransferase converts LPA into phosphatidic acid (PA or 1,2-diacyl-sn-glycerol 3-phosphate) by esterifying an acyl-group to the sn-2 position of the glycerol backbone. PA is then transferred to the inner mitochondrial membrane to continue cardiolipin synthesis. Fourth, magnesium-dependent phosphatidate cytidylyltransferase catalyzes the conversion of PA into CDP-diacylglycerol. Fifth, CDP-diacylglycerol--glycerol-3-phosphate 3-phosphatidyltransferase synthesizes phosphatidylglycerophosphate (PGP). Sixth, phosphatidylglycerophosphatase and protein-tyrosine phosphatase dephosphorylates PGP to form phosphatidylglycerol (PG). Last, cardiolipin synthase catalyzes the synthesis of cardiolipin by transferring a phosphatidyl group from a second CDP-diacylglycerol to PG. It requires a divalent metal cation cofactor.

## Reactions among these elements
1. Dihydroxyacetone phosphate + NADH => Glycerol 3-phosphate + NAD; catalysed by Glycerol-3-phosphate dehydrogenase [NAD(+)], cytoplasmic (GPD1)
2. Anteisotridecanoyl-CoA + Glycerol 3-phosphate => Coenzyme A + LysoPA(a-13:0/0:0); catalysed by Glycerol-3-phosphate acyltransferase
3. LysoPA(a-13:0/0:0) + Isoheneicosanoyl-CoA => PA(a-13:0/i-21:0) + Coenzyme A; catalysed by 1-Acyl-sn-glycerol-3-phosphate acyltransferase epsilon
4. Cytidine triphosphate + PA(a-13:0/i-21:0) => Pyrophosphate + CDP-DG(a-13:0/i-21:0); catalysed by Phosphatidate cytidylyltransferase 2
5. CDP-DG(a-13:0/i-21:0) + Glycerol 3-phosphate => PGP(a-13:0/i-21:0) + Cytidine monophosphate; catalysed by CDP-diacylglycerol--glycerol-3-phosphate 3-phosphatidyltransferase, mitochondrial

## Proteins
Glycerol-3-phosphate dehydrogenase [NAD(+)], cytoplasmic (GPD1, Q5EA88); Glycerol-3-phosphate dehydrogenase [NAD(+)], cytoplasmic (GPD1, Q2HJE6); Phosphatidate cytidylyltransferase 2 (CDS2, A0JNC1); CDP-diacylglycerol--glycerol-3-phosphate 3-phosphatidyltransferase, mitochondrial (PGS1, Q2KJ28); Glycerol-3-phosphate acyltransferase; 1-Acyl-sn-glycerol-3-phosphate acyltransferase epsilon; Phosphatidylglycerophosphatase and protein-tyrosine phosphatase 1; Cardiolipin synthase

## Genes in the diagram
GPAM, AGPAT4, PTPMT1, CRLS1

## Metabolites
Anteisotridecanoyl-CoA; CDP-DG(18:2(9Z,11Z)/a-15:0); CDP-DG(a-13:0/i-21:0); Coenzyme A; Cytidine monophosphate; Cytidine triphosphate; Dihydroxyacetone phosphate; Glycerol 3-phosphate; Hydrogen Ion; Isoheneicosanoyl-CoA; LysoPA(a-13:0/0:0); NAD; NADH; PA(a-13:0/i-21:0); PG(16:0/16:0); PGP(a-13:0/i-21:0); Phosphate; Pyrophosphate; Water

## References
PMID 16305752, PMID 16276094, PMID 19393038